Lactobacillus sakei strain RI-517 (Tjmoutinho/Lactobacillus): Alanine, aspartate and glutamate metabolism
Organism: Latilactobacillus sakei
6 reactions and 6 genes.
The model file names no subsystems; reactions are grouped by the subsystem or pathway that their identifiers have in BiGG, VMH, KEGG or MetaCyc, so a group may be only a fragment of its pathway.

1. N-Acetyl-L-aspartate amidohydrolase, EC 3.5.1.15
   H2O + N-Acetyl-L-aspartate <-> Acetate + L-Aspartate  (cytosol)
   Genes: 1599__SBML_DOTDSBML_DOT__peg_._979

2. L-aspartate:L-glutamine amido-ligase (AMP-forming), EC 6.3.5.4
   H2O + ATP + L-Aspartate + L-Glutamine -> PPi + AMP + L-Glutamate + 2 H+ + L-Asparagine  (cytosol)
   Genes: 1599__SBML_DOTDSBML_DOT__peg_._1104

3. L-Glutamate:ammonia ligase (ADP-forming), EC 6.3.1.2
   ATP + NH3 + L-Glutamate -> ADP + Phosphate + L-Glutamine + H+  (cytosol)
   Genes: 1599__SBML_DOTDSBML_DOT__peg_._396

4. L-Aspartate:2-oxoglutarate aminotransferase, EC 2.6.1.1
   2-Oxoglutarate + L-Aspartate <-> L-Glutamate + Oxaloacetate  (cytosol)
   Genes: 1599__SBML_DOTDSBML_DOT__peg_._1179

5. L-Asparagine amidohydrolase, EC 3.5.1.1, 3.5.1.38
   H2O + L-Asparagine -> NH3 + L-Aspartate  (cytosol)
   Genes: 1599__SBML_DOTDSBML_DOT__peg_._1205

6. Carbon-dioxide:ammonia ligase (ADP-forming,carbamate-phosphorylating), EC 6.3.4.16, 6.3.4.16-
   H2O + 2 ATP + CO2 + NH3 <-> 2 ADP + Phosphate + 3 H+ + Carbamoylphosphate  (cytosol)
   Genes: 1599__SBML_DOTDSBML_DOT__peg_._930